# Vitamin B6 metabolism - Acinetobacter baumannii AB5075-UW
KEGG pathway aban00750
Organism: Acinetobacter baumannii AB5075-UW (Prokaryotes > Bacteria > other Gammaproteobacteria > Acinetobacter)
Projected from a reference pathway through KEGG orthologs, so not all of it need apply to this organism.
Class: Metabolism > Metabolism of cofactors and vitamins

## Pyridoxal phosphate biosynthesis, erythrose-4P => pyridoxal-P (module M00124, partly present)
1. D-Erythrose 4-phosphate <=> 4-Phospho-D-erythronate. Reaction R01825. No gene is listed for this step.
2. 4-Phospho-D-erythronate <=> 2-Oxo-3-hydroxy-4-phosphobutanoate. 4-Phospho-D-erythronate + NAD+ <=> 2-Oxo-3-hydroxy-4-phosphobutanoate + NADH + H+ (R04210, EC 1.1.1.290). Catalysed by erythronate-4-phosphate dehydrogenase: pdxB (ABUW_0947).
3. 2-Oxo-3-hydroxy-4-phosphobutanoate <=> O-Phospho-4-hydroxy-L-threonine. O-Phospho-4-hydroxy-L-threonine + 2-Oxoglutarate <=> 2-Oxo-3-hydroxy-4-phosphobutanoate + L-Glutamate (R05085, EC 2.6.1.52). Catalysed by phosphoserine aminotransferase: serC (ABUW_0969).
4. O-Phospho-4-hydroxy-L-threonine => 2-Amino-3-oxo-4-phosphonooxybutyrate. O-Phospho-4-hydroxy-L-threonine + NAD+ <=> 2-Amino-3-oxo-4-phosphonooxybutyrate + NADH + H+ (R05681, EC 1.1.1.262). Catalysed by 4-hydroxythreonine-4-phosphate dehydrogenase: pdxA (ABUW_0495).
5. 2-Amino-3-oxo-4-phosphonooxybutyrate => 3-Amino-2-oxopropyl phosphate. 2-Amino-3-oxo-4-phosphonooxybutyrate <=> 3-Amino-2-oxopropyl phosphate + CO2 (R07406, EC 1.1.1.262). Catalysed by 4-hydroxythreonine-4-phosphate dehydrogenase: pdxA.
6. 3-Amino-2-oxopropyl phosphate => Pyridoxine phosphate. 3-Amino-2-oxopropyl phosphate + 1-Deoxy-D-xylulose 5-phosphate <=> Pyridoxine phosphate + Orthophosphate + 2 H2O (R05838, EC 2.6.99.2). Catalysed by pyridoxine 5-phosphate synthase: pdxJ (ABUW_1036).
7. Pyridoxine phosphate => Pyridoxal phosphate. Pyridoxine phosphate + Oxygen <=> Hydrogen peroxide + Pyridoxal phosphate (R00278, EC 1.4.3.5). Catalysed by pyridoxamine 5'-phosphate oxidase: pdxH (ABUW_0164).

## Further reactions
  O-Phospho-4-hydroxy-L-threonine => 4-Hydroxy-L-threonine. O-Phospho-4-hydroxy-L-threonine + H2O <=> 4-Hydroxy-L-threonine + Orthophosphate (R05086, EC 4.2.3.1). Catalysed by threonine synthase: thrC (ABUW_3637).
  Pyridoxine <=> Pyridoxal. Pyridoxine + Oxygen <=> Pyridoxal + Hydrogen peroxide (R01711, EC 1.4.3.5). Catalysed by pyridoxamine 5'-phosphate oxidase: pdxH.
  Pyridoxamine phosphate => Pyridoxal phosphate. Pyridoxamine phosphate + H2O + Oxygen <=> Pyridoxal phosphate + Ammonia + Hydrogen peroxide (R00277, EC 1.4.3.5). Catalysed by pyridoxamine 5'-phosphate oxidase: pdxH.
  Pyridoxamine <=> Pyridoxal. Pyridoxamine + H2O + Oxygen <=> Pyridoxal + Ammonia + Hydrogen peroxide (R01710, EC 1.4.3.5). Catalysed by pyridoxamine 5'-phosphate oxidase: pdxH.
